Cardiolipin Biosynthesis CL(a-13:0/i-16:0/i-22:0/i-18:0) (SMP0046844, PW047750)

Organism: Homo sapiens
Category: Disease

Description:
Cardiolipin (CL) is an important component of the inner mitochondrial membrane where it constitutes about 20% of the total lipid composition. It is essential for the optimal function of numerous enzymes that are involved in mitochondrial energy metabolism. (Wikipedia) Cardiolipin biosynthesis occurs mainly in the mitochondria, but there also exists an alternative synthesis route for CDP-diacylglycerol that takes place in the endoplasmic reticulum. This second route may supplement this pathway. All membrane-localized enzymes are coloured dark green in the image. First, dihydroxyacetone phosphate (or glycerone phosphate) from glycolysis is used by the cytosolic enzyme glycerol-3-phosphate dehydrogenase [NAD(+)] to synthesize sn-glycerol 3-phosphate. Second, the mitochondrial outer membrane enzyme glycerol-3-phosphate acyltransferase esterifies an acyl-group to the sn-1 position of sn-glycerol 3-phosphate to form 1-acyl-sn-glycerol 3-phosphate (lysophosphatidic acid or LPA). Third, the enzyme 1-acyl-sn-glycerol-3-phosphate acyltransferase converts LPA into phosphatidic acid (PA or 1,2-diacyl-sn-glycerol 3-phosphate) by esterifying an acyl-group to the sn-2 position of the glycerol backbone. PA is then transferred to the inner mitochondrial membrane to continue cardiolipin synthesis. Fourth, magnesium-dependent phosphatidate cytidylyltransferase catalyzes the conversion of PA into CDP-diacylglycerol. Fifth, CDP-diacylglycerol--glycerol-3-phosphate 3-phosphatidyltransferase synthesizes phosphatidylglycerophosphate (PGP). Sixth, phosphatidylglycerophosphatase and protein-tyrosine phosphatase dephosphorylates PGP to form phosphatidylglycerol (PG). Last, cardiolipin synthase catalyzes the synthesis of cardiolipin by transferring a phosphatidyl group from a second CDP-diacylglycerol to PG. It requires a divalent metal cation cofactor. Newly synthesized cardiolipins undergo remodeling, a process carried out by the enzyme tafazzin. A mutated tafazzin gene disrupts this post-synthetic remodeling and causes Barth syndrome (BTHS), an X-linked human disease (PMID: 16973164). BTHS patients seem to lack acyl specificity and consequently, many potential cardiolipin species can exist (PMID: 16226238).

Reactions and transport:
1. NADH + Dihydroxyacetone phosphate + Hydrogen Ion => NAD + Glycerol 3-phosphate; enzyme: Glycerol-3-phosphate dehydrogenase [NAD(+)], cytoplasmic (GPD1)
2. Anteisotridecanoyl-CoA + Glycerol 3-phosphate => Coenzyme A + LPA(a-13:0/0:0); enzyme: Glycerol-3-phosphate acyltransferase 1, mitochondrial (GPAM)
3. Isohexadecanoyl-CoA + LPA(a-13:0/0:0) => Coenzyme A + PA(a-13:0/i-16:0); enzyme: 1-acyl-sn-glycerol-3-phosphate acyltransferase epsilon (AGPAT5)
4. Cytidine triphosphate + PA(a-13:0/i-16:0) => CDP-DG(a-13:0/i-16:0) + Pyrophosphate; enzyme: Phosphatidate cytidylyltransferase 2 (CDS2); EC 2.7.7.41
5. CDP-DG(a-13:0/i-16:0) + Glycerol 3-phosphate => Cytidine monophosphate + PGP(a-13:0/i-16:0); enzyme: CDP-diacylglycerol--glycerol-3-phosphate 3-phosphatidyltransferase, mitochondrial (PGS1); EC 2.7.8.5
6. Water + PGP(a-13:0/i-16:0) => Phosphate + PG(a-13:0/i-16:0); enzyme: Phosphatidylglycerophosphatase and protein-tyrosine phosphatase 1 (PTPMT1)
7. CDP-DG(i-22:0/i-18:0) + PG(a-13:0/i-16:0) => Cytidine monophosphate + CL(a-13:0/i-16:0/i-22:0/i-18:0); enzyme: Cardiolipin synthase (CRLS1)

Linked pathways:
Glycolysis via Dihydroxyacetone phosphate

Proteins:
Phosphatidate cytidylyltransferase 2 (CDS2, O95674); Cardiolipin synthase (CRLS1, Q9UJA2); CDP-diacylglycerol--glycerol-3-phosphate 3-phosphatidyltransferase, mitochondrial (PGS1, Q32NB8); Glycerol-3-phosphate acyltransferase 1, mitochondrial (GPAM, Q9HCL2); Glycerol-3-phosphate dehydrogenase [NAD(+)], cytoplasmic (GPD1, P21695); Phosphatidylglycerophosphatase and protein-tyrosine phosphatase 1 (PTPMT1, Q8WUK0); 1-acyl-sn-glycerol-3-phosphate acyltransferase epsilon (AGPAT5, Q9NUQ2)

Metabolites:
Anteisotridecanoyl-CoA; CDP-DG(a-13:0/i-16:0); CDP-DG(i-22:0/i-18:0); CL(a-13:0/i-16:0/i-22:0/i-18:0); Coenzyme A; Cytidine monophosphate; Cytidine triphosphate; Dihydroxyacetone phosphate; Glycerol 3-phosphate; Hydrogen Ion; Isohexadecanoyl-CoA; LPA(a-13:0/0:0); NAD; NADH; PA(a-13:0/i-16:0); PG(a-13:0/i-16:0); PGP(a-13:0/i-16:0); Phosphate; Pyrophosphate; Water

References:
PMID 16678169, PMID 21173190, PMID 22409430, PMID 18238778, PMID 16460752, PMID 24549054, PMID 7772607, PMID 14702039, PMID 17974005